One subsystem of BiGGr 562_15193, a genome-scale metabolic model of Escherichia coli (genome 562.15193): 8 reactions and 2 genes.

1. NADPHX dehydratase
   ADP(3-) + (S)-NADPHX(4-) -> adenosine 5'-monophosphate(2-) + hydron + NADPH(4-) + phosphate  (cytosol)
   Genes: EGCKKBID_03242
   Rhea 32235

2. NADPH hydratase
   H2O + NADPH(4-) -> (R)-NADPHX(4-)  (cytosol)
   Genes: EGCKKBID_00688
   Rhea 57368

3. NADPHX epimerase
   (R)-NADPHX(4-) <-> (S)-NADPHX(4-)  (cytosol)
   Genes: EGCKKBID_03242
   Rhea 32227

4. NADPH hydratase
   H2O + NADPH(4-) -> (S)-NADPHX(4-)  (cytosol)
   Genes: EGCKKBID_00688
   Rhea 57372

5. NADH hydratase
   H2O + NADH(2-) -> (R)-NADHX(2-)  (cytosol)
   Genes: EGCKKBID_00688
   Rhea 57360

6. NADHX epimerase
   (S)-NADHX(2-) <-> (R)-NADHX(2-)  (cytosol)
   Genes: EGCKKBID_03242
   Rhea 32215

7. NADHX dehydratase
   ADP(3-) + (S)-NADHX(2-) -> adenosine 5'-monophosphate(2-) + hydron + NADH(2-) + phosphate  (cytosol)
   Genes: EGCKKBID_03242
   Rhea 32223

8. NADH hydratase
   H2O + NADH(2-) -> (S)-NADHX(2-)  (cytosol)
   Genes: EGCKKBID_00688
   Rhea 57364

Genes: EGCKKBID_03242, EGCKKBID_00688

Subsystem: Metabolite Repair